Cardiolipin Biosynthesis CL(13:0/i-13:0/i-14:0/23:0) (SMP0197250)

Organism: Homo sapiens
Category: Metabolic

Reactions among these elements:
1. Dihydroxyacetone phosphate + NADH => Glycerol 3-phosphate + NAD; enzyme: Glycerol-3-phosphate dehydrogenase [NAD(+)], cytoplasmic (GPD1)

Proteins:
Glycerol-3-phosphate dehydrogenase [NAD(+)], cytoplasmic (GPD1, P21695); 1-Acyl-sn-glycerol-3-phosphate acyltransferase epsilon (AGPAT5, Q9NUQ2); Phosphatidate cytidylyltransferase 2 (CDS2, O95674); CDP-diacylglycerol--glycerol-3-phosphate 3-phosphatidyltransferase, mitochondrial (PGS1, Q32NB8); Phosphatidylglycerophosphatase and protein-tyrosine phosphatase 1 (PTPMT1, Q8WUK0); Cardiolipin synthase (CRLS1, Q9UJA2); Glycerol-3-phosphate acyltransferase

Genes in the diagram:
GPAM

Metabolites:
Coenzyme A; Cytidine monophosphate; Cytidine triphosphate; Dihydroxyacetone phosphate; Glycerol 3-phosphate; Hydrogen Ion; Isotridecanoyl-CoA; NAD; NADH; PG(16:0/16:0); Phosphate; Pyrophosphate; Tridecanoyl-CoA; Water

Description:
Cardiolipin (CL) is an important component of the inner mitochondrial membrane where it constitutes about 20% of the total lipid composition. It is essential for the optimal function of numerous enzymes that are involved in mitochondrial energy metabolism (Wikipedia). Cardiolipin biosynthesis occurs mainly in the mitochondria, but there also exists an alternative synthesis route for CDP-diacylglycerol that takes place in the endoplasmic reticulum. This second route may supplement this pathway. All membrane-localized enzymes are coloured dark green in the image. First, dihydroxyacetone phosphate (or glycerone phosphate) from glycolysis is used by the cytosolic enzyme glycerol-3-phosphate dehydrogenase [NAD(+)] to synthesize sn-glycerol 3-phosphate. Second, the mitochondrial outer membrane enzyme glycerol-3-phosphate acyltransferase esterifies an acyl-group to the sn-1 position of sn-glycerol 3-phosphate to form 1-acyl-sn-glycerol 3-phosphate (lysophosphatidic acid or LPA). Third, the enzyme 1-acyl-sn-glycerol-3-phosphate acyltransferase converts LPA into phosphatidic acid (PA or 1,2-diacyl-sn-glycerol 3-phosphate) by esterifying an acyl-group to the sn-2 position of the glycerol backbone. PA is then transferred to the inner mitochondrial membrane to continue cardiolipin synthesis. Fourth, magnesium-dependent phosphatidate cytidylyltransferase catalyzes the conversion of PA into CDP-diacylglycerol. Fifth, CDP-diacylglycerol--glycerol-3-phosphate 3-phosphatidyltransferase synthesizes phosphatidylglycerophosphate (PGP). Sixth, phosphatidylglycerophosphatase and protein-tyrosine phosphatase dephosphorylates PGP to form phosphatidylglycerol (PG). Last, cardiolipin synthase catalyzes the synthesis of cardiolipin by transferring a phosphatidyl group from a second CDP-diacylglycerol to PG. It requires a divalent metal cation cofactor.

References:
PMID 16678169, PMID 21173190, PMID 22409430, PMID 18238778, PMID 16460752, PMID 24549054, PMID 7772607, PMID 14702039, PMID 17974005